A KEGG organism pathway
Organism: Novosphingobium sp. Gsoil 351 (Prokaryotes > Bacteria > Alphaproteobacteria > Novosphingobium)
The steps and any description are KEGG's general ones. This genome's genes are matched to them by orthology.
Only part of this genome's gene assignments is listed here.

## Reactions
* Androstenedione => Androsta-1,4-diene-3,17-dione. Androstenedione + Acceptor <=> Androsta-1,4-diene-3,17-dione + Reduced acceptor (R09884, EC 1.3.99.4). Catalysed by 3-oxosteroid 1-dehydrogenase: GKE62_06765.
* 3-[(3aS,4S,5R,7aS)-5-Hydroxy-7a-methyl-1-oxooctahydro-1H-inden-4-yl]-3-oxopropanoyl-CoA => Acetyl-CoA + (3aS,4S,5R,7aS)-5-Hydroxy-7a-methyl-1-oxooctahydro-1H-indene-4-carboxyl-CoA. 3-[(3aS,4S,5R,7aS)-5-Hydroxy-7a-methyl-1-oxooctahydro-1H-inden-4-yl]-3-oxopropanoyl-CoA + CoA <=> (3aS,4S,5R,7aS)-5-Hydroxy-7a-methyl-1-oxooctahydro-1H-indene-4-carboxyl-CoA + Acetyl-CoA (R13479, EC 2.3.1.16). Catalysed by acetyl-CoA acyltransferase: GKE62_09325, GKE62_13090.
* 9-Carboxy-6-methyl-3,7-dioxononanoyl-CoA => Acetyl-CoA + 7-Carboxy-4-methyl-5-oxoheptanoyl-CoA. 9-Carboxy-6-methyl-3,7-dioxononanoyl-CoA + CoA <=> 7-Carboxy-4-methyl-5-oxoheptanoyl-CoA + Acetyl-CoA (R13483, EC 2.3.1.16). Catalysed by acetyl-CoA acyltransferase: GKE62_09325, GKE62_13090.
* (25R)-3-Oxocholest-4-en-26-oyl-CoA <=> (25S)-3-Oxocholest-4-en-26-oyl-CoA (R13462, EC 5.1.99.4). Catalysed by alpha-methylacyl-CoA racemase: GKE62_01430.
* 3,24-Dioxocholest-4-en-26-oyl-CoA => Propanoyl-CoA + 3-Oxochol-4-en-24-oyl-CoA. 3,24-Dioxocholest-4-en-26-oyl-CoA + CoA <=> 3-Oxochol-4-en-24-oyl-CoA + Propanoyl-CoA (R13467, EC 2.3.1.16). Catalysed by acetyl-CoA acyltransferase: GKE62_09325, GKE62_13090.
* 3,22-Dioxochol-4-en-24-oyl-CoA => Acetyl-CoA + 3-Oxopregnene-20-carboxyl-CoA. 3,22-Dioxochol-4-en-24-oyl-CoA + CoA <=> 3-Oxopregnene-20-carboxyl-CoA + Acetyl-CoA (R13471, EC 2.3.1.16). Catalysed by acetyl-CoA acyltransferase: GKE62_09325, GKE62_13090.

The pathway described above: Steroid degradation - Novosphingobium sp. Gsoil 351
KEGG pathway nog00984
Class: Metabolism > Xenobiotics biodegradation and metabolism
